Model Exported from COBRA Toolbox (emilpaulitz/PCM): MetaCyc:L-histidine biosynthesis
Organism: an organism or community that the file does not name
15 reactions and 8 genes.

- Diphosphate, Pyrophosphate + 1-(5-Phospho-D-ribosyl)-ATP + 3.84815 prot_G00134 => Adenosine 5-triphosphate + 6 H+, proton + 5-Phosphoribosyl 1-pyrophosphate in the chloroplast. 1-(5-phospho-D-ribosyl)-ATP:diphosphate phospho-alpha-D-ribosyl-transferase (EC 2.4.2.17), encoded by ATBay_0_1G18710.
- Adenosine 5-triphosphate + 6 H+, proton + 5-Phosphoribosyl 1-pyrophosphate + 3.84815 prot_G00134 => Diphosphate, Pyrophosphate + 1-(5-Phospho-D-ribosyl)-ATP in the chloroplast. 1-(5-phospho-D-ribosyl)-ATP:diphosphate phospho-alpha-D-ribosyl-transferase (reversible) (EC 2.4.2.17), encoded by ATBay_0_1G18710.
- Diphosphate, Pyrophosphate + 1-(5-Phospho-D-ribosyl)-ATP + 3.81389 prot_G00375 => Adenosine 5-triphosphate + 6 H+, proton + 5-Phosphoribosyl 1-pyrophosphate in the chloroplast. 1-(5-phospho-D-ribosyl)-ATP:diphosphate phospho-alpha-D-ribosyl-transferase (EC 2.4.2.17), encoded by ATBay_0_1G52570.
- Adenosine 5-triphosphate + 6 H+, proton + 5-Phosphoribosyl 1-pyrophosphate + 3.81389 prot_G00375 => Diphosphate, Pyrophosphate + 1-(5-Phospho-D-ribosyl)-ATP in the chloroplast. 1-(5-phospho-D-ribosyl)-ATP:diphosphate phospho-alpha-D-ribosyl-transferase (reversible) (EC 2.4.2.17), encoded by ATBay_0_1G52570.
- H2O, water + 1-(5-Phospho-D-ribosyl)-ATP + 0.0140166 prot_G00275 => Diphosphate, Pyrophosphate + 3 H+, proton + Phosphoribosyl-AMP in the chloroplast. Phosphoribosyl-ATP pyrophosphohydrolase (EC 3.6.1.31), encoded by ATBay_0_1G38650.
- alpha-Ketoglutarate, 2-Oxoglutarate + H+, proton + L-Histidinol phosphate + 0.0235844 prot_G00047 => Glutamate + 3-(Imidazol-4-yl)-2-oxopropyl phosphate in the chloroplast. 5-Amino-2-oxopentanoate:2-oxoglutarate aminotransferase (EC 2.6.1.9), encoded by ATBay_0_1G64670.
- Glutamate + 3-(Imidazol-4-yl)-2-oxopropyl phosphate + 0.00324095 prot_G00047 => alpha-Ketoglutarate, 2-Oxoglutarate + H+, proton + L-Histidinol phosphate in the chloroplast. 5-Amino-2-oxopentanoate:2-oxoglutarate aminotransferase (reversible) (EC 2.6.1.9), encoded by ATBay_0_1G64670.
- alpha-Ketoglutarate, 2-Oxoglutarate + H+, proton + L-Histidinol phosphate + 0.0254903 prot_G01206 => Glutamate + 3-(Imidazol-4-yl)-2-oxopropyl phosphate in the chloroplast. 5-Amino-2-oxopentanoate:2-oxoglutarate aminotransferase (EC 2.6.1.9), encoded by ATBay_0_4G27640.
- Glutamate + 3-(Imidazol-4-yl)-2-oxopropyl phosphate + 0.00350287 prot_G01206 => alpha-Ketoglutarate, 2-Oxoglutarate + H+, proton + L-Histidinol phosphate in the chloroplast. 5-Amino-2-oxopentanoate:2-oxoglutarate aminotransferase (reversible) (EC 2.6.1.9), encoded by ATBay_0_4G27640.
- H2O, water + L-Histidinol phosphate + 0.447825 prot_standard => Orthophosphate + 2 H+, proton + L-histidinol in the chloroplast. L-histidinol-phosphate phosphohydrolase (EC 3.1.3.15), no gene assigned.
- H2O, water + Phosphoribosyl-AMP + 0.744248 prot_G00275 => 5-(5-Phospho-D-ribosylaminoformimino)-1-(5-phosphoribosyl)-imidazole-4-carboxamide in the chloroplast. 1-(5-phospho-D-ribosyl)-AMP 1,6-hydrolase (EC 3.5.4.19), encoded by ATBay_0_1G38650.
- 5-(5-Phospho-D-ribosylaminoformimino)-1-(5-phosphoribosyl)-imidazole-4-carboxamide + 0.447825 prot_standard => N-(5'-Phospho-D-1'-ribulosylformimino)-5-amino-1-(5''-phospho-D-ribosyl)-4-imidazolecarboxamide in the chloroplast. N-(5'-phospho-D-ribosylformimino)-5-amino-1- (5''-phospho-D-ribosyl)-4-imidazolecarboxamide ketol-isomerase; (EC 5.3.1.16), no gene assigned.
- Glutamine + N-(5'-Phospho-D-1'-ribulosylformimino)-5-amino-1-(5''-phospho-D-ribosyl)-4-imidazolecarboxamide + 1.81741 prot_G01105 => Glutamate + 3 H+, proton + D-erythro-1-(Imidazol-4-yl)glycerol 3-phosphate + 5-amino-1-(5-phospho-D-ribosyl)imidazole-4-carboxamide in the chloroplast. 5-[(5-phospho-1-deoxy-D-ribulos-1-ylamino)methylideneamino]-1-(5-phospho-beta-D-ribosyl)imidazole-4-carboxamide D-erythro-1-(imidazol-4-yl)glycerol 3-phosphate-lyase (L-glutamine-hydrolysing; 5-amino-1-(5-phospho-beta-D-ribosyl)imidazole-4-carboxamide-forming) (EC 4.3.2.10), encoded by ATBay_0_4G33930.
- D-erythro-1-(Imidazol-4-yl)glycerol 3-phosphate + 0.00811194 prot_G00782 => H2O, water + 3-(Imidazol-4-yl)-2-oxopropyl phosphate in the chloroplast. D-erythro-1-(Imidazol-4-yl)glycerol 3-phosphate hydro-lyase (EC 4.2.1.19), encoded by ATBay_0_3G31730.
- D-erythro-1-(Imidazol-4-yl)glycerol 3-phosphate + 0.00680083 prot_G01069 => H2O, water + 3-(Imidazol-4-yl)-2-oxopropyl phosphate in the chloroplast. D-erythro-1-(Imidazol-4-yl)glycerol 3-phosphate hydro-lyase (EC 4.2.1.19), encoded by ATBay_0_4G22050.